Arginine and proline metabolism in Homo sapiens
Subsystem of Puniya2021 - Naive CD4+ T cell metabolic model (tkn-tub/bioelectrodynamics), a genome-scale metabolic model of Homo sapiens. It holds 16 reactions and 9 genes.

- S-Adenosyl-L-Methionine + H+ -> S-Adenosylmethioninamine + CO2 in the cytoplasm. Adenosylmethionine Decarboxylase (EC 4.1.1.50), encoded by AMD1. PMID 2460457.
- L-Arginine + H2O -> L-Citrulline + Ammonium in the cytoplasm. Arginine Deiminase (EC 3.5.3.6), no gene assigned.
- H+ + Ornithine -> CO2 + Putrescine in the extracellular. L-Ornithine Carboxy-Lyase (Putrescine-Forming) (EC 4.1.1.17), encoded by ODC1. PMID 10623504, 15670771, 6853503, 8608396.
- 2-Oxoglutarate + Oxygen + L-Proline -> Trans-4-Hydroxy-L-Proline + CO2 + Succinate in the mitochondrion. L-Proline, 2-Oxoglutarate:Oxygen Oxidoreductase (4-Hydroxylating) (EC 1.14.11.2), encoded by P4HA2 or P4HA1 or P4HA3.
- Trans-4-Hydroxy-L-Proline + H+ + Oxygen -> L-1-Pyrroline-3-Hydroxy-5-Carboxylate + 2 H2O in the mitochondrion. HMR 4783 (EC 1.5.99.-), no gene assigned.
- Trans-4-Hydroxy-L-Proline + NAD+ <-> L-1-Pyrroline-3-Hydroxy-5-Carboxylate + 2 H+ + NADH in the mitochondrion. Trans-4-Hydroxy-L-Proline:NAD+ 5-Oxidoreductase (EC 1.5.1.2), encoded by PYCR2 or PYCR1.
- Trans-4-Hydroxy-L-Proline + NADP+ -> L-1-Pyrroline-3-Hydroxy-5-Carboxylate + 2 H+ + NADPH in the mitochondrion. Trans-4-Hydroxy-L-Proline:NADP+ 5-Oxidoreductase (EC 1.5.1.2), encoded by PYCR2 or PYCR1.
- 5-Methylthioadenosine + Orthophosphate -> 5-Methylthio-5-Deoxy-D-Ribose 1-Phosphate + Adenine in the cytoplasm. 5'-Methylthioadenosine Phosphorylase (EC 2.4.2.28), encoded by MTAP.
- 5-Methylthio-5-Deoxy-D-Ribose 1-Phosphate <-> 5-Methylthio-5-Deoxy-D-Ribulose 1-Phosphate in the cytoplasm. 5-Methylthioribose-1-Phosphate Isomerase (EC 5.3.1.23), no gene assigned. PMID 2543672.
- 5-Methylthio-5-Deoxy-D-Ribulose 1-Phosphate -> 2,3-Diketo-5-Methylthio-1-Phosphopentane + H2O in the cytoplasm. 5-Methylthio-5-Deoxy-D-Ribulose 1-Phosphate Dehydratase (EC 4.2.1.109), no gene assigned. PMID 2543672. JLR- Based on reaction given for B. subtilis (Sekowska A and A. Danchin paper(2002) )
- 2,3-Diketo-5-Methylthio-1-Phosphopentane + H2O + Oxygen -> 2-Keto-4-Methylthiobutyrate + Formate + 2 H+ + Orthophosphate in the cytoplasm. 2, 3-Diketo-5-Methylthio-1-Phosphopentane Degradation Reaction, no gene assigned. PMID 2543672. JLR- based on B. subtilis and K. pneumoniae reactions (not sure about the h2o and h)
- 1-Pyrroline-5-Carboxylate + 2 H+ + NADPH -> NADP+ + L-Proline in the cytoplasm. Pyrroline-5-Carboxylate Reductase (EC 1.5.1.2), encoded by PYCR2 or PYCR3 or PYCR1.
- 2-Oxoglutarate + Oxygen + L-Proline -> Trans-4-Hydroxy-L-Proline + CO2 + Succinate in the cytoplasm. L-Proline, 2-Oxoglutarate:Oxygen Oxidoreductase (4-Hydroxylating) (EC 1.14.11.2), encoded by P4HA2 or P4HA1 or P4HA3.
- Trans-4-Hydroxy-L-Proline + H+ + Oxygen -> L-1-Pyrroline-3-Hydroxy-5-Carboxylate + 2 H2O in the cytoplasm. HMR 4782 (EC 1.5.99.-), no gene assigned.
- Trans-4-Hydroxy-L-Proline + NAD+ <-> L-1-Pyrroline-3-Hydroxy-5-Carboxylate + 2 H+ + NADH in the cytoplasm. Trans-4-Hydroxy-L-Proline:NAD+ 5-Oxidoreductase (EC 1.5.1.2), encoded by PYCR2 or PYCR1.
- Trans-4-Hydroxy-L-Proline + NADP+ <-> L-1-Pyrroline-3-Hydroxy-5-Carboxylate + 2 H+ + NADPH in the cytoplasm. Trans-4-Hydroxy-L-Proline:NADP+ 5-Oxidoreductase (EC 1.5.1.2), encoded by PYCR2 or PYCR1.